AGORA2 Escherichia coli 96 0109: Fatty acid synthesis
Organism: Escherichia coli 96 0109
132 reactions and 13 genes.

reaction | equation | compartment | EC | gene rule | PMID
10-methyl-trans-undec-2-enoyl-ACPNAD+ oxidoreductase (A-specific) | 10-methyl-trans-undec-2-enoyl-ACP + H+ + NADH => 10-methyl-undecanoyl-ACP + NAD+ | cytosol | 1.3.1.9 | BE05_RS11040 | -
10-methyl-undecanoyl-ACPmalonyl-[acyl-carrier-protein] C-acyltransferase (decarboxylating) | 10-methyl-undecanoyl-ACP + H+ + Malonyl-[acyl-carrier protein] => 12-methyl-3-oxo-tridecanoyl-ACP + acyl carrier protein + CO2 | cytosol | 2.3.1.41 | (BE05_RS08620 or BE05_RS07675) and BE05_RS08600 | -
12-methyl-3-oxo-tridecanoyl-ACPNADP+ oxidoreductase | 12-methyl-3-oxo-tridecanoyl-ACP + H+ + NADPH <=> 12-methyl-3-hydroxy-tridecanoyl-ACP + NADP+ | cytosol | 1.1.1.100 | BE05_RS07655 or BE05_RS08610 | -
Fatty-acyl-ACP synthase (n-C14:0ACP), reversed | acyl carrier protein + CO2 + H2O + Myristoyl-ACP (n-C14:0ACP) + 2 NADP+ => Dodecanoyl-ACP (n-C12:0ACP) + 3 H+ + Malonyl-[acyl-carrier protein] + 2 NADPH | cytosol | - | - | -
3-oxoacyl-[acyl-carrier-protein] synthase (n-C14:0) | Dodecanoyl-ACP (n-C12:0ACP) + H+ + Malonyl-[acyl-carrier protein] => 3-Oxotetradecanoyl-[acyl-carrier protein] + acyl carrier protein + CO2 | cytosol | 2.3.1.41 | (BE05_RS08600 and (BE05_RS08620 or BE05_RS07675)) or BE05_RS17335 | -
3-oxoacyl-[acyl-carrier-protein] reductase (n-C14:0) | 3-Oxotetradecanoyl-[acyl-carrier protein] + H+ + NADPH <=> (R)-3-Hydroxytetradecanoyl-[acyl-carrier protein] + NADP+ | cytosol | 1.1.1.100 | BE05_RS07655 or BE05_RS08610 | -
3-hydroxyacyl-[acyl-carrier-protein] dehydratase (n-C14:0) | (R)-3-Hydroxytetradecanoyl-[acyl-carrier protein] => H2O + trans-Tetradec-2-enoyl-[acyl-carrier protein] | cytosol | 4.2.1.59 | - | -
enoyl-[acyl-carrier-protein] reductase (NADH) (n-C14:0) | H+ + NADH + trans-Tetradec-2-enoyl-[acyl-carrier protein] => Myristoyl-ACP (n-C14:0ACP) + NAD+ | cytosol | 1.3.1.9 | BE05_RS11040 | -
3-oxoacyl-[acyl-carrier-protein] synthase (n-C16:0) | H+ + Malonyl-[acyl-carrier protein] + Myristoyl-ACP (n-C14:0ACP) => 3-Oxohexadecanoyl-[acyl-carrier protein] + acyl carrier protein + CO2 | cytosol | 2.3.1.41 | ((BE05_RS08620 or BE05_RS07675) and BE05_RS08600) or BE05_RS17335 | -
3-oxoacyl-[acyl-carrier-protein] reductase (n-C16:0) | 3-Oxohexadecanoyl-[acyl-carrier protein] + H+ + NADPH <=> R-3-hydroxypalmitoyl-[acyl-carrier protein] + NADP+ | cytosol | 1.1.1.100 | BE05_RS07655 or BE05_RS08610 | -
3-hydroxyacyl-[acyl-carrier-protein] dehydratase (n-C16:0) | R-3-hydroxypalmitoyl-[acyl-carrier protein] => H2O + trans-Hexadec-2-enoyl-[acyl-carrier protein] | cytosol | 4.2.1.59 | - | -
enoyl-[acyl-carrier-protein] reductase (NADH) (n-C16:0) | H+ + NADH + trans-Hexadec-2-enoyl-[acyl-carrier protein] => NAD+ + Palmitoyl-ACP (n-C16:0ACP) | cytosol | 1.3.1.9 | BE05_RS11040 | -
3-oxoacyl-[acyl-carrier-protein] synthase (n-C18:0) | H+ + Malonyl-[acyl-carrier protein] + Palmitoyl-ACP (n-C16:0ACP) => 3-Oxooctadecanoyl-[acyl-carrier protein] + acyl carrier protein + CO2 | cytosol | 2.3.1.41 | BE05_RS08600 and (BE05_RS07675 or BE05_RS08620) | -
3-oxoacyl-[acyl-carrier-protein] reductase (n-C18:0) | 3-Oxooctadecanoyl-[acyl-carrier protein] + H+ + NADPH <=> (R)-3-Hydroxyoctadecanoyl-[acyl-carrier protein] + NADP+ | cytosol | 1.1.1.100 | BE05_RS07655 or BE05_RS08610 | -
3-hydroxyacyl-[acyl-carrier-protein] dehydratase (n-C18:0) | (R)-3-Hydroxyoctadecanoyl-[acyl-carrier protein] => H2O + trans-octadec-2-enoyl-[acyl-carrier protein] | cytosol | 4.2.1.59 | - | -
enoyl-[acyl-carrier-protein] reductase (NADH) (n-C18:0) | H+ + NADH + trans-octadec-2-enoyl-[acyl-carrier protein] => NAD+ + Octadecanoyl-ACP (n-C18:0ACP) | cytosol | 1.3.1.9 | BE05_RS11040 | -
3-oxoacyl-[acyl-carrier-protein] synthase (n-C10:0) | H+ + Malonyl-[acyl-carrier protein] + Octanoyl-ACP (n-C8:0ACP) => 3-Oxodecanoyl-[acyl-carrier protein] + acyl carrier protein + CO2 | cytosol | 2.3.1.41 | ((BE05_RS07675 or BE05_RS08620) and BE05_RS08600) or BE05_RS17335 | -
3-oxoacyl-[acyl-carrier-protein] reductase (n-C10:0) | 3-Oxodecanoyl-[acyl-carrier protein] + H+ + NADPH <=> (R)-3-Hydroxydecanoyl-[acyl-carrier protein] + NADP+ | cytosol | 1.1.1.100 | BE05_RS07655 or BE05_RS08610 | -
3-hydroxyacyl-[acyl-carrier-protein] dehydratase (n-C10:0) | (R)-3-Hydroxydecanoyl-[acyl-carrier protein] => H2O + trans-Dec-2-enoyl-[acyl-carrier protein] | cytosol | 4.2.1.59 | - | -
enoyl-[acyl-carrier-protein] reductase (NADH) (n-C10:0) | H+ + NADH + trans-Dec-2-enoyl-[acyl-carrier protein] => Decanoyl-ACP (n-C10:0ACP) + NAD+ | cytosol | 1.3.1.9 | BE05_RS11040 | -
3-oxoacyl-[acyl-carrier-protein] synthase (n-C12:0) | Decanoyl-ACP (n-C10:0ACP) + H+ + Malonyl-[acyl-carrier protein] => 3-Oxododecanoyl-[acyl-carrier protein] + acyl carrier protein + CO2 | cytosol | 2.3.1.41 | ((BE05_RS08620 or BE05_RS07675) and BE05_RS08600) or BE05_RS17335 | -
3-oxoacyl-[acyl-carrier-protein] reductase (n-C12:0) | 3-Oxododecanoyl-[acyl-carrier protein] + H+ + NADPH <=> (R)-3-Hydroxydodecanoyl-[acyl-carrier protein] + NADP+ | cytosol | 1.1.1.100 | BE05_RS07655 or BE05_RS08610 | -
3-hydroxyacyl-[acyl-carrier-protein] dehydratase (n-C12:0) | (R)-3-Hydroxydodecanoyl-[acyl-carrier protein] => H2O + trans-Dodec-2-enoyl-[acyl-carrier protein] | cytosol | 4.2.1.59 | - | -
enoyl-[acyl-carrier-protein] reductase (NADH) (n-C12:0) | H+ + NADH + trans-Dodec-2-enoyl-[acyl-carrier protein] => Dodecanoyl-ACP (n-C12:0ACP) + NAD+ | cytosol | 1.3.1.9 | BE05_RS11040 | -
10-methyl-dodecanoyl-ACPmalonyl-[acyl-carrier-protein] C-acyltransferase (decarboxylating) | 10-methyl-dodecanoyl-ACP + H+ + Malonyl-[acyl-carrier protein] => 12-methyl-3-oxo-tetra-decanoyl-ACP + acyl carrier protein + CO2 | cytosol | 2.3.1.41 | BE05_RS08600 and (BE05_RS08620 or BE05_RS07675) | -
12-methyl-3-oxo-tetra-decanoyl-ACPNADP+ oxidoreductase | 12-methyl-3-oxo-tetra-decanoyl-ACP + H+ + NADPH <=> 12-methyl-3-hydroxy-tetra-decanoyl-ACP + NADP+ | cytosol | 1.1.1.100 | BE05_RS07655 or BE05_RS08610 | -
12-methyl-3-hydroxy-tetra-decanoyl-ACP hydro-lyase | 12-methyl-3-hydroxy-tetra-decanoyl-ACP => 12-methyl-trans-tetra-dec-2-enoyl-ACP + H2O | cytosol | 4.2.1.59 | - | -
12-methyl-trans-tetra-dec-2-enoyl-ACPNAD+ oxidoreductase (A-specific) | 12-methyl-trans-tetra-dec-2-enoyl-ACP + H+ + NADH => 12-methyl-tetra-decanoyl-ACP + NAD+ | cytosol | 1.3.1.9 | BE05_RS11040 | -
12-methyl-tetra-decanoyl-ACPmalonyl-[acyl-carrier-protein] C-acyltransferase (decarboxylating) | 12-methyl-tetra-decanoyl-ACP + H+ + Malonyl-[acyl-carrier protein] => 14-methyl-3-oxo-hexa-decanoyl-ACP + acyl carrier protein + CO2 | cytosol | 2.3.1.41 | (BE05_RS07675 or BE05_RS08620) and BE05_RS08600 | -
14-methyl-3-oxo-hexa-decanoyl-ACPNADP+ oxidoreductase | 14-methyl-3-oxo-hexa-decanoyl-ACP + H+ + NADPH <=> 14-methyl-3-hydroxy-hexa-decanoyl-ACP + NADP+ | cytosol | 1.1.1.100 | BE05_RS07655 or BE05_RS08610 | -
14-methyl-3-hydroxy-hexa-decanoyl-ACP hydro-lyase | 14-methyl-3-hydroxy-hexa-decanoyl-ACP => 14-methyl-trans-hexa-dec-2-enoyl-ACP + H2O | cytosol | 4.2.1.59 | - | -
14-methyl-trans-hexa-dec-2-enoyl-ACPNAD+ oxidoreductase (A-specific) | 14-methyl-trans-hexa-dec-2-enoyl-ACP + H+ + NADH => 14-methyl-hexa-decanoyl-ACP + NAD+ | cytosol | 1.3.1.9 | BE05_RS11040 | -
11-methyl-dodecanoyl-ACPmalonyl-[acyl-carrier-protein] C-acyltransferase (decarboxylating) | 11-methyl-dodecanoyl-ACP + H+ + Malonyl-[acyl-carrier protein] => 13-methyl-3-oxo-tetra-decanoyl-ACP + acyl carrier protein + CO2 | cytosol | 2.3.1.41 | BE05_RS08600 and (BE05_RS07675 or BE05_RS08620) | -
13-methyl-3-oxo-tetra-decanoyl-ACPNADP+ oxidoreductase | 13-methyl-3-oxo-tetra-decanoyl-ACP + H+ + NADPH <=> 13-methyl-3-hydroxy-tetra-decanoyl-ACP + NADP+ | cytosol | 1.1.1.100 | BE05_RS08610 or BE05_RS07655 | -
13-methyl-3-hydroxy-tetra-decanoyl-ACP hydro-lyase | 13-methyl-3-hydroxy-tetra-decanoyl-ACP => 13-methyl-trans-tetra-dec-2-enoyl-ACP + H2O | cytosol | 4.2.1.59 | - | -
13-methyl-trans-tetra-dec-2-enoyl-ACPNAD+ oxidoreductase (A-specific) | 13-methyl-trans-tetra-dec-2-enoyl-ACP + H+ + NADH => 13-methyl-tetra-decanoyl-ACP + NAD+ | cytosol | 1.3.1.9 | BE05_RS11040 | -
13-methyl-tetra-decanoyl-ACPmalonyl-[acyl-carrier-protein] C-acyltransferase (decarboxylating) | 13-methyl-tetra-decanoyl-ACP + H+ + Malonyl-[acyl-carrier protein] => 15-methyl-3-oxo-hexa-decanoyl-ACP + acyl carrier protein + CO2 | cytosol | 2.3.1.41 | BE05_RS08600 and (BE05_RS07675 or BE05_RS08620) | -
15-methyl-3-oxo-hexa-decanoyl-ACPNADP+ oxidoreductase | 15-methyl-3-oxo-hexa-decanoyl-ACP + H+ + NADPH <=> 15-methyl-3-hydroxy-hexa-decanoyl-ACP + NADP+ | cytosol | 1.1.1.100 | BE05_RS08610 or BE05_RS07655 | -
15-methyl-3-hydroxy-hexa-decanoyl-ACP hydro-lyase | 15-methyl-3-hydroxy-hexa-decanoyl-ACP => 15-methyl-trans-hexa-dec-2-enoyl-ACP + H2O | cytosol | 4.2.1.59 | - | -
15-methyl-trans-hexa-dec-2-enoyl-ACPNAD+ oxidoreductase (A-specific) | 15-methyl-trans-hexa-dec-2-enoyl-ACP + H+ + NADH => 15-methyl-hexa-decanoyl-ACP + NAD+ | cytosol | 1.3.1.9 | BE05_RS11040 | -
12-methyl-tridecanoyl-ACPmalonyl-[acyl-carrier-protein] C-acyltransferase (decarboxylating) | 12-methyl-tridecanoyl-ACP + H+ + Malonyl-[acyl-carrier protein] => 14-methyl-3-oxo-pentadecanoyl-ACP + acyl carrier protein + CO2 | cytosol | 2.3.1.41 | BE05_RS08600 and (BE05_RS08620 or BE05_RS07675) | -
14-methyl-3-oxo-pentadecanoyl-ACPNADP+ oxidoreductase | 14-methyl-3-oxo-pentadecanoyl-ACP + H+ + NADPH <=> 14-methyl-3-hydroxy-pentadecanoyl-ACP + NADP+ | cytosol | 1.1.1.100 | BE05_RS08610 or BE05_RS07655 | -
2-methylpropionyl-ACPmalonyl-[acyl-carrier-protein] C-acyltransferase (decarboxylating) | 2-methylpropionyl-ACP,isobutyryl-ACP + H+ + Malonyl-[acyl-carrier protein] => 4-methyl-3-oxo-pentanoyl-ACP + acyl carrier protein + CO2 | cytosol | 2.3.1.41 | BE05_RS08600 and (BE05_RS08620 or BE05_RS07675) | -
4-methyl-3-oxo-pentanoyl-ACPNADP+ oxidoreductase | 4-methyl-3-oxo-pentanoyl-ACP + H+ + NADPH <=> 4-methyl-3-hydroxy-pentanoyl-ACP + NADP+ | cytosol | 1.1.1.100 | BE05_RS08610 or BE05_RS07655 | -
3-methylbutanoyl-ACPmalonyl-[acyl-carrier-protein] C-acyltransferase (decarboxylating) | 3-methylbutanoyl-ACP,isovaleryl-ACP + H+ + Malonyl-[acyl-carrier protein] => 5-methyl-3-oxo-hexanoyl-ACP + acyl carrier protein + CO2 | cytosol | 2.3.1.41 | BE05_RS08600 and (BE05_RS08620 or BE05_RS07675) | -
5-methyl-3-oxo-hexanoyl-ACPNADP+ oxidoreductase | 5-methyl-3-oxo-hexanoyl-ACP + H+ + NADPH <=> 5-methyl-3-hydroxy-hexanoyl-ACP + NADP+ | cytosol | 1.1.1.100 | BE05_RS08610 or BE05_RS07655 | -
5-methyl-3-hydroxy-hexanoyl-ACP hydro-lyase | 5-methyl-3-hydroxy-hexanoyl-ACP => 5-methyl-trans-hex-2-enoyl-ACP + H2O | cytosol | 4.2.1.59 | - | -
5-methyl-trans-hex-2-enoyl-ACPNAD+ oxidoreductase (A-specific) | 5-methyl-trans-hex-2-enoyl-ACP + H+ + NADH => 5-methyl-hexanoyl-ACP + NAD+ | cytosol | 1.3.1.9 | BE05_RS11040 | -
5-methyl-hexanoyl-ACPmalonyl-[acyl-carrier-protein] C-acyltransferase (decarboxylating) | 5-methyl-hexanoyl-ACP + H+ + Malonyl-[acyl-carrier protein] => 7-methyl-3-oxo-octanoyl-ACP + acyl carrier protein + CO2 | cytosol | 2.3.1.41 | BE05_RS08600 and (BE05_RS07675 or BE05_RS08620) | -
7-methyl-3-oxo-octanoyl-ACPNADP+ oxidoreductase | 7-methyl-3-oxo-octanoyl-ACP + H+ + NADPH <=> 7-methyl-3-hydroxy-octanoyl-ACP + NADP+ | cytosol | 1.1.1.100 | BE05_RS07655 or BE05_RS08610 | -
7-methyl-3-hydroxy-octanoyl-ACP hydro-lyase | 7-methyl-3-hydroxy-octanoyl-ACP => 7-methyl-trans-oct-2-enoyl-ACP + H2O | cytosol | 4.2.1.59 | - | -
7-methyl-trans-oct-2-enoyl-ACPNAD+ oxidoreductase (A-specific) | 7-methyl-trans-oct-2-enoyl-ACP + H+ + NADH => 7-methyl-octanoyl-ACP + NAD+ | cytosol | 1.3.1.9 | BE05_RS11040 | -
7-methyl-octanoyl-ACPmalonyl-[acyl-carrier-protein] C-acyltransferase (decarboxylating) | 7-methyl-octanoyl-ACP + H+ + Malonyl-[acyl-carrier protein] => 9-methyl-3-oxo-decanoyl-ACP + acyl carrier protein + CO2 | cytosol | 2.3.1.41 | BE05_RS08600 and (BE05_RS08620 or BE05_RS07675) | -
9-methyl-3-oxo-decanoyl-ACPNADP+ oxidoreductase | 9-methyl-3-oxo-decanoyl-ACP + H+ + NADPH <=> 9-methyl-3-hydroxy-decanoyl-ACP + NADP+ | cytosol | 1.1.1.100 | BE05_RS07655 or BE05_RS08610 | -
9-methyl-3-hydroxy-decanoyl-ACP hydro-lyase | 9-methyl-3-hydroxy-decanoyl-ACP => 9-methyl-trans-dec-2-enoyl-ACP + H2O | cytosol | 4.2.1.59 | - | -
9-methyl-trans-dec-2-enoyl-ACPNAD+ oxidoreductase (A-specific) | 9-methyl-trans-dec-2-enoyl-ACP + H+ + NADH => 9-methyl-decanoyl-ACP + NAD+ | cytosol | 1.3.1.9 | BE05_RS11040 | -
9-methyl-decanoyl-ACPmalonyl-[acyl-carrier-protein] C-acyltransferase (decarboxylating) | 9-methyl-decanoyl-ACP + H+ + Malonyl-[acyl-carrier protein] => 11-methyl-3-oxo-dodecanoyl-ACP + acyl carrier protein + CO2 | cytosol | 2.3.1.41 | (BE05_RS07675 or BE05_RS08620) and BE05_RS08600 | -
11-methyl-3-oxo-dodecanoyl-ACPNADP+ oxidoreductase | 11-methyl-3-oxo-dodecanoyl-ACP + H+ + NADPH <=> 11-methyl-3-hydroxy-dodecanoyl-ACP + NADP+ | cytosol | 1.1.1.100 | BE05_RS08610 or BE05_RS07655 | -
11-methyl-3-hydroxy-dodecanoyl-ACP hydro-lyase | 11-methyl-3-hydroxy-dodecanoyl-ACP => 11-methyl-trans-dodec-2-enoyl-ACP + H2O | cytosol | 4.2.1.59 | - | -
11-methyl-trans-dodec-2-enoyl-ACPNAD+ oxidoreductase (A-specific) | 11-methyl-trans-dodec-2-enoyl-ACP + H+ + NADH => 11-methyl-dodecanoyl-ACP + NAD+ | cytosol | 1.3.1.9 | BE05_RS11040 | -
4-methyl-3-oxo-hexanoyl-ACPmalonyl-[acyl-carrier-protein] C-acyltransferase (decarboxylating) | 2-methylbutanoyl-ACP,2-methylbutyryl-ACP + H+ + Malonyl-[acyl-carrier protein] => 4-methyl-3-oxo-hexanoyl-ACP + acyl carrier protein + CO2 | cytosol | 2.3.1.41 | BE05_RS08600 and (BE05_RS07675 or BE05_RS08620) | -
4-methyl-3-oxo-hexanoyl-ACPNADP+ oxidoreductase | 4-methyl-3-oxo-hexanoyl-ACP + H+ + NADPH <=> 4-methyl-3-hydroxy-hexanoyl-ACP + NADP+ | cytosol | 1.1.1.100 | BE05_RS08610 or BE05_RS07655 | -
4-methyl-3-hydroxy-hexanoyl-ACP hydro-lyase | 4-methyl-3-hydroxy-hexanoyl-ACP => 4-methyl-trans-hex-2-enoyl-ACP + H2O | cytosol | 4.2.1.59 | - | -
4-methyl-trans-hex-2-enoyl-ACPNAD+ oxidoreductase (A-specific) | 4-methyl-trans-hex-2-enoyl-ACP + H+ + NADH => 4-methyl-hexanoyl-ACP + NAD+ | cytosol | 1.3.1.9 | BE05_RS11040 | -
4-methyl-hexanoyl-ACPmalonyl-[acyl-carrier-protein] C-acyltransferase (decarboxylating) | 4-methyl-hexanoyl-ACP + H+ + Malonyl-[acyl-carrier protein] => 6-methyl-3-oxo-octanoyl-ACP + acyl carrier protein + CO2 | cytosol | 2.3.1.41 | (BE05_RS08620 or BE05_RS07675) and BE05_RS08600 | -
6-methyl-3-oxo-octanoyl-ACPNADP+ oxidoreductase | 6-methyl-3-oxo-octanoyl-ACP + H+ + NADPH <=> 6-methyl-3-hydroxy-octanoyl-ACP + NADP+ | cytosol | 1.1.1.100 | BE05_RS08610 or BE05_RS07655 | -
6-methyl-3-hydroxy-octanoyl-ACP hydro-lyase | 6-methyl-3-hydroxy-octanoyl-ACP => 6-methyl-trans-oct-2-enoyl-ACP + H2O | cytosol | 4.2.1.59 | - | -
6-methyl-trans-oct-2-enoyl-ACPNAD+ oxidoreductase (A-specific) | 6-methyl-trans-oct-2-enoyl-ACP + H+ + NADH => 6-methyl-octanoyl-ACP + NAD+ | cytosol | 1.3.1.9 | BE05_RS11040 | -
6-methyl-octanoyl-ACPmalonyl-[acyl-carrier-protein] C-acyltransferase (decarboxylating) | 6-methyl-octanoyl-ACP + H+ + Malonyl-[acyl-carrier protein] => 8-methyl-3-oxo-decanoyl-ACP + acyl carrier protein + CO2 | cytosol | 2.3.1.41 | (BE05_RS07675 or BE05_RS08620) and BE05_RS08600 | -
8-methyl-3-oxo-decanoyl-ACPNADP+ oxidoreductase | 8-methyl-3-oxo-decanoyl-ACP + H+ + NADPH <=> 8-methyl-3-hydroxy-decanoyl-ACP + NADP+ | cytosol | 1.1.1.100 | BE05_RS07655 or BE05_RS08610 | -
8-methyl-3-hydroxy-decanoyl-ACP hydro-lyase | 8-methyl-3-hydroxy-decanoyl-ACP => 8-methyl-trans-dec-2-enoyl-ACP + H2O | cytosol | 4.2.1.59 | - | -
8-methyl-trans-dec-2-enoyl-ACPNAD+ oxidoreductase (A-specific) | 8-methyl-trans-dec-2-enoyl-ACP + H+ + NADH => 8-methyl-decanoyl-ACP + NAD+ | cytosol | 1.3.1.9 | BE05_RS11040 | -
8-methyl-decanoyl-ACPmalonyl-[acyl-carrier-protein] C-acyltransferase (decarboxylating) | 8-methyl-decanoyl-ACP + H+ + Malonyl-[acyl-carrier protein] => 10-methyl-3-oxo-dodecanoyl-ACP + acyl carrier protein + CO2 | cytosol | 2.3.1.41 | BE05_RS08600 and (BE05_RS08620 or BE05_RS07675) | -
10-methyl-3-oxo-dodecanoyl-ACPNADP+ oxidoreductase | 10-methyl-3-oxo-dodecanoyl-ACP + H+ + NADPH <=> 10-methyl-3-hydroxy-dodecanoyl-ACP + NADP+ | cytosol | 1.1.1.100 | BE05_RS08610 or BE05_RS07655 | -
10-methyl-3-hydroxy-dodecanoyl-ACP hydro-lyase | 10-methyl-3-hydroxy-dodecanoyl-ACP => 10-methyl-trans-dodec-2-enoyl-ACP + H2O | cytosol | 4.2.1.59 | - | -
10-methyl-trans-dodec-2-enoyl-ACPNAD+ oxidoreductase (A-specific) | 10-methyl-trans-dodec-2-enoyl-ACP + H+ + NADH => 10-methyl-dodecanoyl-ACP + NAD+ | cytosol | 1.3.1.9 | BE05_RS11040 | -
4-methyl-pentanoyl-ACPmalonyl-[acyl-carrier-protein] C-acyltransferase (decarboxylating) | 4-methyl-pentanoyl-ACP + H+ + Malonyl-[acyl-carrier protein] => 6-methyl-3-oxo-heptanoyl-ACP + acyl carrier protein + CO2 | cytosol | 2.3.1.41 | (BE05_RS08620 or BE05_RS07675) and BE05_RS08600 | -
6-methyl-3-oxo-heptanoyl-ACPNADP+ oxidoreductase | 6-methyl-3-oxo-heptanoyl-ACP + H+ + NADPH <=> 6-methyl-3-hydroxy-heptanoyl-ACP + NADP+ | cytosol | 1.1.1.100 | BE05_RS08610 or BE05_RS07655 | -
3-oxoacyl-[acyl-carrier-protein] synthase (n-C6:0) | Butyryl-ACP (n-C4:0ACP) + H+ + Malonyl-[acyl-carrier protein] => 3-Oxohexanoyl-[acyl-carrier protein] + acyl carrier protein + CO2 | cytosol | 2.3.1.41 | (BE05_RS08600 and (BE05_RS08620 or BE05_RS07675)) or BE05_RS17335 | -
3-oxoacyl-[acyl-carrier-protein] reductase (n-C6:0) | 3-Oxohexanoyl-[acyl-carrier protein] + H+ + NADPH <=> (R)-3-Hydroxyhexanoyl-[acyl-carrier protein] + NADP+ | cytosol | 1.1.1.100 | BE05_RS08610 or BE05_RS07655 | -
3-hydroxyacyl-[acyl-carrier-protein] dehydratase (n-C6:0) | (R)-3-Hydroxyhexanoyl-[acyl-carrier protein] => H2O + trans-Hex-2-enoyl-[acyl-carrier protein] | cytosol | 4.2.1.59 | - | -
enoyl-[acyl-carrier-protein] reductase (NADH) (n-C6:0) | H+ + NADH + trans-Hex-2-enoyl-[acyl-carrier protein] => Hexanoyl-ACP (n-C6:0ACP) + NAD+ | cytosol | 1.3.1.9 | BE05_RS11040 | -
3-oxoacyl-[acyl-carrier-protein] synthase (n-C8:0) | H+ + Hexanoyl-ACP (n-C6:0ACP) + Malonyl-[acyl-carrier protein] => 3-Oxooctanoyl-[acyl-carrier protein] + acyl carrier protein + CO2 | cytosol | 2.3.1.41 | (BE05_RS08600 and (BE05_RS08620 or BE05_RS07675)) or BE05_RS17335 | -
3-oxoacyl-[acyl-carrier-protein] reductase (n-C8:0) | 3-Oxooctanoyl-[acyl-carrier protein] + H+ + NADPH <=> (R)-3-Hydroxyoctanoyl-[acyl-carrier protein] + NADP+ | cytosol | 1.1.1.100 | BE05_RS07655 or BE05_RS08610 | -
3-hydroxyacyl-[acyl-carrier-protein] dehydratase (n-C8:0) | (R)-3-Hydroxyoctanoyl-[acyl-carrier protein] => H2O + trans-Oct-2-enoyl-[acyl-carrier protein] | cytosol | 4.2.1.59 | - | -
enoyl-[acyl-carrier-protein] reductase (NADH) (n-C8:0) | H+ + NADH + trans-Oct-2-enoyl-[acyl-carrier protein] => NAD+ + Octanoyl-ACP (n-C8:0ACP) | cytosol | 1.3.1.9 | BE05_RS11040 | -
6-methyl-heptanoyl-ACPmalonyl-[acyl-carrier-protein] C-acyltransferase (decarboxylating) | 6-methyl-heptanoyl-ACP + H+ + Malonyl-[acyl-carrier protein] => 8-methyl-3-oxo-nonanoyl-ACP + acyl carrier protein + CO2 | cytosol | 2.3.1.41 | (BE05_RS07675 or BE05_RS08620) and BE05_RS08600 | -
8-methyl-3-oxo-nonanoyl-ACPNADP+ oxidoreductase | 8-methyl-3-oxo-nonanoyl-ACP + H+ + NADPH <=> 8-methyl-3-hydroxy-nonanoyl-ACP + NADP+ | cytosol | 1.1.1.100 | BE05_RS08610 or BE05_RS07655 | -
8-methyl-nonanoyl-ACPmalonyl-[acyl-carrier-protein] C-acyltransferase (decarboxylating) | 8-methyl-nonanoyl-ACP + H+ + Malonyl-[acyl-carrier protein] => 10-methyl-3-oxo-undecanoyl-ACP + acyl carrier protein + CO2 | cytosol | 2.3.1.41 | (BE05_RS07675 or BE05_RS08620) and BE05_RS08600 | -
10-methyl-3-oxo-undecanoyl-ACPNADP+ oxidoreductase | 10-methyl-3-oxo-undecanoyl-ACP + H+ + NADPH <=> 10-methyl-3-hydroxy-undecanoyl-ACP + NADP+ | cytosol | 1.1.1.100 | BE05_RS08610 or BE05_RS07655 | -
beta-ketoacyl-ACP synthase | Acetyl-ACP + H+ + Malonyl-[acyl-carrier protein] => acyl carrier protein + Acetoacetyl-ACP + CO2 | cytosol | 2.3.1.41 | ((BE05_RS07675 or BE05_RS08620) and BE05_RS08600) or BE05_RS17335 | -
3-oxoacyl-[acyl-carrier-protein] reductase (n-C4:0) | Acetoacetyl-ACP + H+ + NADPH <=> (3R)-3-Hydroxyacyl-[acyl-carrier protein] + NADP+ | cytosol | 1.1.1.100 | BE05_RS08610 or BE05_RS07655 | -
3-hydroxyacyl-[acyl-carrier-protein] dehydratase (n-C4:0) | (3R)-3-Hydroxyacyl-[acyl-carrier protein] => But-2-enoyl-[acyl-carrier protein] + H2O | cytosol | 4.2.1.59 | - | -
enoyl-[acyl-carrier-protein] reductase (NADH) (n-C4:0) | But-2-enoyl-[acyl-carrier protein] + H+ + NADH => Butyryl-ACP (n-C4:0ACP) + NAD+ | cytosol | 1.3.1.9 | BE05_RS11040 | -
12-methyl-trans-tridec-2-enoyl-ACPNAD+ oxidoreductase (A-specific) | 12-methyl-trans-tridec-2-enoyl-ACP + H+ + NADH => 12-methyl-tridecanoyl-ACP + NAD+ | cytosol | 1.3.1.9 | BE05_RS11040 | -
14-methyl-trans-pentadec-2-enoyl-ACPNAD+ oxidoreductase (A-specific) | 14-methyl-trans-pentadec-2-enoyl-ACP + H+ + NADH => 14-methyl-pentadecanoyl-ACP + NAD+ | cytosol | 1.3.1.9 | BE05_RS11040 | -
4-methyl-trans-pent-2-enoyl-ACPNAD+ oxidoreductase (A-specific) | 4-methyl-trans-pent-2-enoyl-ACP + H+ + NADH => 4-methyl-pentanoyl-ACP + NAD+ | cytosol | 1.3.1.9 | BE05_RS11040 | -
6-methyl-trans-hept-2-enoyl-ACPNAD+ oxidoreductase (A-specific) | 6-methyl-trans-hept-2-enoyl-ACP + H+ + NADH => 6-methyl-heptanoyl-ACP + NAD+ | cytosol | 1.3.1.9 | BE05_RS11040 | -
8-methyl-trans-non-2-enoyl-ACPNAD+ oxidoreductase (A-specific) | 8-methyl-trans-non-2-enoyl-ACP + H+ + NADH => 8-methyl-nonanoyl-ACP + NAD+ | cytosol | 1.3.1.9 | BE05_RS11040 | -
3-hydroxyacyl-CoA dehydratase (3-hydroxyisobutyryl-CoA) | 2-Methylprop-2-enoyl-CoA + H2O => (S)-3-Hydroxyisobutyryl-CoA | cytosol | 4.2.1.17 | BE05_RS17420 or BE05_RS25920 | -
2-Methylprop-2-enoyl-CoA (2-Methylbut-2-enoyl-CoA) | 2-methylcrotonoyl-CoA(4-) + H2O <=> (2S,3S)-3-hydroxy-2-methylbutanoyl-CoA(4-) | cytosol | 4.2.1.17 | BE05_RS25920 or BE05_RS17420 | -
3-hydroxyacyl-CoA dehydrogenase (2-Methylacetoacetyl-CoA) | (2S,3S)-3-hydroxy-2-methylbutanoyl-CoA(4-) + NAD+ <=> 2-methylacetoacetyl-CoA(4-) + H+ + NADH | cytosol | 1.1.1.35 | (unknown gene and (BE05_RS17420 or BE05_RS25920)) or (BE05_RS17420 or BE05_RS25920) | -
Fatty-Acid- Coenzyme A Ligase (Tetradecanoate) | ATP + CoA + tetradecanoate (n-C14:0) => AMP + Diphosphate + Tetradecanoyl-CoA (n-C14:0CoA) | cytosol | 6.2.1.3 | WP_000954308.1 or BE05_RS14165 | -
C160 Fatty Acid Activation | ATP + CoA + Hexadecanoate (n-C16:0) => AMP + Palmitoyl-CoA (n-C16:0CoA) + Diphosphate | cytosol | 6.2.1.3 | BE05_RS14165 or WP_000954308.1 | -
Fatty-Acid- Coenzyme A Ligase (Hexadecenoate) | ATP + CoA + Hexadecenoate (n-C16:1) <=> AMP + Hexadecenoyl-CoA (n-C16:1CoA) + Diphosphate | cytosol | - | BE05_RS14165 or WP_000954308.1 | -
C180 Fatty Acid Activation | ATP + CoA + octadecanoate (n-C18:0) => AMP + Diphosphate + Stearoyl-CoA (n-C18:0CoA) | cytosol | 6.2.1.3 | WP_000954308.1 or BE05_RS14165 | -
C181 Fatty Acid Activation | ATP + CoA + octadecenoate (n-C18:1) => AMP + Octadecenoyl-CoA (n-C18:1CoA) + Diphosphate | cytosol | 6.2.1.3 | WP_000954308.1 or BE05_RS14165 | -
fatty-acid--CoA ligase (ANTEISO15) | ATP + CoA + Fatty acid (Anteiso-C15:0) <=> fa4coa,Anteiso-C15:0 CoA Anteisopentadecanoyl-CoA + AMP + Diphosphate | cytosol | 6.2.1.3 | BE05_RS14165 or WP_000954308.1 | -
fatty-acid--CoA ligase (ANTEISO17) | ATP + CoA + Fatty acid (Anteiso-C17:0) <=> fa12coa,Anteiso-C17:0 CoA Anteisoheptadecanoyl-CoA + AMP + Diphosphate | cytosol | 6.2.1.3 | WP_000954308.1 or BE05_RS14165 | -
fatty-acid--CoA ligase (ISO14) | ATP + CoA + Fatty acid (Iso-C14:0) <=> AMP + fa1coa,Iso-C14:0 CoA Isotetradecanoyl-CoA + Diphosphate | cytosol | 6.2.1.3 | WP_000954308.1 or BE05_RS14165 | -
fatty-acid--CoA ligase (ISO15) | ATP + CoA + Fatty acid (Iso-C15:0) <=> AMP + fa3coa,Iso-C15:0 CoA Isopentadecanoyl-CoA + Diphosphate | cytosol | 6.2.1.3 | BE05_RS14165 or WP_000954308.1 | -
fatty-acid--CoA ligase (ISO16) | ATP + CoA + Fatty acid (iso-C16:0) <=> AMP + fa6coa,Iso-C16:0 CoA Isohexadecanoyl-CoA + Diphosphate | cytosol | 6.2.1.3 | WP_000954308.1 or BE05_RS14165 | -
fatty-acid--CoA ligase (ISO17) | ATP + CoA + Fatty acid (Iso-C17:0) <=> AMP + fa11coa, Iso-C17:0 CoA Isoheptadecanoyl-CoA + Diphosphate | cytosol | 6.2.1.3 | WP_000954308.1 or BE05_RS14165 | -
3-hydroxyacyl-CoA dehydrogenase (acetoacetyl-CoA) | Acetoacetyl-CoA + H+ + NADH <=> (S)-3-hydroxybutanoyl-CoA(4-) + NAD+ | cytosol | 1.1.1.35 | (unknown gene and (BE05_RS17420 or BE05_RS25920)) or (BE05_RS17420 or BE05_RS25920) | -
3-hydroxyacyl-CoA dehydratase (3-hydroxybutanoyl-CoA) | (S)-3-hydroxybutanoyl-CoA(4-) <=> crotonoyl-CoA(4-) + H2O | cytosol | 4.2.1.17 | BE05_RS17420 or BE05_RS25920 | -
3-hydroxyacyl-CoA dehydrogenase (3-oxohexanoyl-CoA) | 3-Oxohexanoyl-CoA + H+ + NADH <=> (S)-3-Hydroxyhexanoyl-CoA + NAD+ | cytosol | 1.1.1.35 | (unknown gene and (BE05_RS25920 or BE05_RS17420)) or (BE05_RS25920 or BE05_RS17420) | -
3-hydroxyacyl-CoA dehydrogenase (3-oxooctanoyl-CoA) | 3-Oxooctanoyl-CoA + H+ + NADH <=> (S)-3-Hydroxyoctanoyl-CoA + NAD+ | cytosol | 1.1.1.35 | (unknown gene and (BE05_RS25920 or BE05_RS17420)) or (BE05_RS25920 or BE05_RS17420) | -
3-hydroxyacyl-CoA dehydratase (3-hydroxyoctanoyl-CoA) | (S)-3-Hydroxyoctanoyl-CoA <=> H2O + trans-Oct-2-enoyl-CoA | cytosol | 4.2.1.17 | BE05_RS17420 or BE05_RS25920 | -
3-hydroxyacyl-CoA dehydrogenase (3-oxodecanoyl-CoA) | 3-Oxodecanoyl-CoA + H+ + NADH <=> (S)-3-Hydroxydecanoyl-CoA + NAD+ | cytosol | 1.1.1.35 | (unknown gene and (BE05_RS17420 or BE05_RS25920)) or (BE05_RS17420 or BE05_RS25920) | -
3-hydroxyacyl-CoA dehydratase (3-hydroxydecanoyl-CoA) | (S)-3-Hydroxydecanoyl-CoA <=> trans-Dec-2-enoyl-CoA + H2O | cytosol | 4.2.1.17 | BE05_RS25920 or BE05_RS17420 | -
3-hydroxyacyl-CoA dehydrogenase (3-oxododecanoyl-CoA) | 3-Oxododecanoyl-CoA + H+ + NADH <=> (S)-3-Hydroxydodecanoyl-CoA + NAD+ | cytosol | 1.1.1.35 | ((BE05_RS17420 or BE05_RS25920) and unknown gene) or (BE05_RS17420 or BE05_RS25920) | -
3-hydroxyacyl-CoA dehydratase (3-hydroxydodecanoyl-CoA) | (S)-3-Hydroxydodecanoyl-CoA <=> trans-Dodec-2-enoyl-CoA + H2O | cytosol | 4.2.1.17 | BE05_RS17420 or BE05_RS25920 | -
3-hydroxyacyl-CoA dehydrogenase (3-oxotetradecanoyl-CoA) | 3-Oxotetradecanoyl-CoA + H+ + NADH <=> (S)-3-Hydroxytetradecanoyl-CoA + NAD+ | cytosol | 1.1.1.35 | (unknown gene and (BE05_RS17420 or BE05_RS25920)) or (BE05_RS17420 or BE05_RS25920) | -
3-hydroxyacyl-CoA dehydratase (3-hydroxytetradecanoyl-CoA) | (S)-3-Hydroxytetradecanoyl-CoA <=> H2O + trans-Tetradec-2-enoyl-CoA | cytosol | 4.2.1.17 | BE05_RS17420 or BE05_RS25920 | -
3-hydroxyacyl-CoA dehydrogenase (3-oxohexadecanoyl-CoA) | 3-oxopalmitoyl-CoA(4-) + H+ + NADH <=> (S)-3-Hydroxyhexadecanoyl-CoA + NAD+ | cytosol | 1.1.1.35 | (unknown gene and (BE05_RS25920 or BE05_RS17420)) or (BE05_RS25920 or BE05_RS17420) | -
3-hydroxyacyl-CoA dehydratase (3-hydroxyhexadecanoyl-CoA) | (S)-3-Hydroxyhexadecanoyl-CoA <=> H2O + trans-Hexadec-2-enoyl-CoA | cytosol | 4.2.1.17 | BE05_RS17420 or BE05_RS25920 | -
3-hydroxyadipyl-CoA dehydrogenase (NADH) | (3S)-3-Hydroxyadipyl-CoA + NAD+ => H+ + NADH + 3-Oxoadipyl-CoA | cytosol | 1.1.1.35 | (unknown gene and (BE05_RS25920 or BE05_RS17420)) or (BE05_RS25920 or BE05_RS17420) | -
Palmitoyl Coenzyme A Hydrolase | docosanoylcoa + H2O <=> CoA + Behenic acid + H+ | cytosol | - | BE05_RS16495 or BE05_RS03020 | -
Palmitoyl Coenzyme A Hydrolase | H2O + tetracosanoyl-CoA (n-C24:0CoA) <=> CoA + H+ + lignocerate | cytosol | 3.1.2.2 | BE05_RS03020 or BE05_RS16495 | -
RE3237 | H2O + nervonyl coenzyme A <=> CoA + H+ + nervonate | cytosol | - | BE05_RS03020 or BE05_RS16495 | -
RE3238 | 11-cis-eicosenoyl-CoA + H2O <=> Eicosenoic acid + CoA + H+ | cytosol | - | BE05_RS03020 or BE05_RS16495 | -
RE3239 | cis-13-docosenoyl-CoA + H2O <=> CoA + docosenoic acid (C22:1) + H+ | cytosol | - | BE05_RS03020 or BE05_RS16495 | -